Glycerophospholipid metabolism in an organism or community that the file does not name
Subsystem of gapfilled_cpd00048_c0 (C-CoMP-STC/GEM-mit1002), a genome-scale metabolic model of an organism or community that the file does not name. It holds 5 reactions and 3 genes.
The model file names no subsystems; reactions are grouped by the subsystem or pathway that their identifiers have in BiGG, VMH, KEGG or MetaCyc, so a group may be only a fragment of its pathway.

reaction | equation | compartment | EC | gene rule | PMID
sn-Glycero-3-phosphocholine glycerophosphohydrolase | H2O + Glycerophosphocholine => H+ + Glycerol-3-phosphate + Choline | cytosol | 3.1.4.2, 3.1.4.46 | 478 | -
sn-Glycerol-3-phosphate:NADP+ 2-oxidoreductase | NADP + Glycerol-3-phosphate <=> NADPH + H+ + Glycerone-phosphate | cytosol | 1.1.1.94 | 471 | -
sn-Glycerol-3-phosphate:NAD+ 2-oxidoreductase | NAD + Glycerol-3-phosphate <=> NADH + H+ + Glycerone-phosphate | cytosol | 1.1.1.8, 1.1.1.94 | 471 | -
sn-Glycerol-3-phosphate:(acceptor) 2-oxidoreductase | FAD + H+ + Glycerol-3-phosphate <=> Glycerone-phosphate + FADH2 | cytosol | 1.1.5.3, 1.1.99.5 | 193 | -
sn-Glycero-3-phosphoethanolamine glycerophosphohydrolase | H2O + Glycerophosphoethanolamine => H+ + Glycerol-3-phosphate + Aminoethanol | cytosol | 3.1.4.2, 3.1.4.46 | 478 | -